Cardiolipin Biosynthesis CL(i-12:0/i-20:0/i-18:0/a-17:0)[rac] (SMP0527910, PW556283)

Organism: Mus musculus
Category: Metabolite Pathway / Metabolic
Propagated by homology from PW501073

Description:
Cardiolipin (CL) is an important component of the inner mitochondrial membrane where it constitutes about 20% of the total lipid composition. It is essential for the optimal function of numerous enzymes that are involved in mitochondrial energy metabolism (Wikipedia). Cardiolipin biosynthesis occurs mainly in the mitochondria, but there also exists an alternative synthesis route for CDP-diacylglycerol that takes place in the endoplasmic reticulum. This second route may supplement this pathway. All membrane-localized enzymes are coloured dark green in the image. First, dihydroxyacetone phosphate (or glycerone phosphate) from glycolysis is used by the cytosolic enzyme glycerol-3-phosphate dehydrogenase [NAD(+)] to synthesize sn-glycerol 3-phosphate. Second, the mitochondrial outer membrane enzyme glycerol-3-phosphate acyltransferase esterifies an acyl-group to the sn-1 position of sn-glycerol 3-phosphate to form 1-acyl-sn-glycerol 3-phosphate (lysophosphatidic acid or LPA). Third, the enzyme 1-acyl-sn-glycerol-3-phosphate acyltransferase converts LPA into phosphatidic acid (PA or 1,2-diacyl-sn-glycerol 3-phosphate) by esterifying an acyl-group to the sn-2 position of the glycerol backbone. PA is then transferred to the inner mitochondrial membrane to continue cardiolipin synthesis. Fourth, magnesium-dependent phosphatidate cytidylyltransferase catalyzes the conversion of PA into CDP-diacylglycerol. Fifth, CDP-diacylglycerol--glycerol-3-phosphate 3-phosphatidyltransferase synthesizes phosphatidylglycerophosphate (PGP). Sixth, phosphatidylglycerophosphatase and protein-tyrosine phosphatase dephosphorylates PGP to form phosphatidylglycerol (PG). Last, cardiolipin synthase catalyzes the synthesis of cardiolipin by transferring a phosphatidyl group from a second CDP-diacylglycerol to PG. It requires a divalent metal cation cofactor.

Proteins:
Glycerol-3-phosphate dehydrogenase [NAD(+)], cytoplasmic (Gpd1, P13707); Glycerol-3-phosphate dehydrogenase [NAD(+)], cytoplasmic (Gpd1, Q5DTS5); 1-Acyl-sn-glycerol-3-phosphate acyltransferase epsilon (Agpat5, Q9D1E8); 1-acyl-sn-glycerol-3-phosphate acyltransferase epsilon (Agpat5, Q8CGN6); Phosphatidate cytidylyltransferase 2 (Cds2, Q99L43); Phosphatidate cytidylyltransferase 2 (Cds2, Q6NSU1); CDP-diacylglycerol--glycerol-3-phosphate 3-phosphatidyltransferase, mitochondrial (Pgs1, Q8BHF7); CDP-diacylglycerol--glycerol-3-phosphate 3-phosphatidyltransferase, mitochondrial (Pgs1, Q8R4R7); Phosphatidylglycerophosphatase and protein-tyrosine phosphatase 1 (Ptpmt1, Q66GT5); Phosphatidylglycerophosphatase and protein-tyrosine phosphatase 1 (Ptpmt1, Q9D622); Glycerol-3-phosphate acyltransferase; Cardiolipin synthase

Genes in the diagram:
Gpam, Crls1

Metabolites:
CDP-DG(i-12:0/i-20:0); CDP-DG(i-18:0/a-17:0); Coenzyme A; Cytidine monophosphate; Cytidine triphosphate; Dihydroxyacetone phosphate; Glycerol 3-phosphate; Hydrogen Ion; Isododecanoyl-CoA; Isoeicosanoyl-CoA; LysoPA(i-12:0/0:0); NAD; NADH; PA(i-12:0/i-20:0); PG(16:0/16:0); PGP(i-12:0/i-20:0); Phosphate; Pyrophosphate; Water

Reactions among these elements:
1. Dihydroxyacetone phosphate + NADH => Glycerol 3-phosphate + NAD; enzyme: Glycerol-3-phosphate dehydrogenase [NAD(+)], cytoplasmic (Gpd1)
2. Isododecanoyl-CoA + Glycerol 3-phosphate => Coenzyme A + LysoPA(i-12:0/0:0); enzyme: Glycerol-3-phosphate acyltransferase
3. LysoPA(i-12:0/0:0) + Isoeicosanoyl-CoA => PA(i-12:0/i-20:0) + Coenzyme A; enzyme: 1-Acyl-sn-glycerol-3-phosphate acyltransferase epsilon
4. Cytidine triphosphate + PA(i-12:0/i-20:0) => Pyrophosphate + CDP-DG(i-12:0/i-20:0); enzyme: Phosphatidate cytidylyltransferase 2
5. CDP-DG(i-12:0/i-20:0) + Glycerol 3-phosphate => PGP(i-12:0/i-20:0) + Cytidine monophosphate; enzyme: CDP-diacylglycerol--glycerol-3-phosphate 3-phosphatidyltransferase, mitochondrial

References:
PMID 3027100, PMID 3755721, PMID 3015943, PMID 1721057, PMID 16682971, PMID 16141072